Automatic model generated with PRIAM (SantosRAC/UNICAMP_RACSMaster): Glycine, serine and threonine metabolism
Organism: an organism or community that the file does not name
21 reactions and 23 genes.
The model file names no subsystems; reactions are grouped by the subsystem or pathway that their identifiers have in BiGG, VMH, KEGG or MetaCyc, so a group may be only a fragment of its pathway.

- H+ + Hydroxypyruvate + NADPH => D-Glycerate + NADP+ in the UNK_COMP. D-Glycerate:NADP+ 2-oxidoreductase, encoded by evm_model_KI545854_1_46.
- O-Phospho-L-serine + 2-Oxoglutarate <=> 3-Phosphonooxypyruvate + L-Glutamate in the UNK_COMP. 3-Phosphoserine:2-oxoglutarate aminotransferase, encoded by evm_model_KI545859_1_88.
- 3-Phospho-D-glycerate + NAD+ <=> H+ + NADH + 3-Phosphonooxypyruvate in the UNK_COMP. 3-Phospho-D-glycerate:NAD+ 2-oxidoreductase, encoded by evm_model_KI545873_1_189.
- Choline + NAD+ <=> H+ + NADH + Betaine aldehyde in the UNK_COMP. choline dehydrogenase, encoded by evm_model_KI545853_1_179 or evm_model_KI545868_1_110 or evm_model_KI545891_1_13 or evm_model_KI545862_1_561.
- Betaine aldehyde + NAD+ + H2O => 2 H+ + Betaine + NADH in the UNK_COMP. p-cumic alcohol:NAD+ oxidoreductase, encoded by evm_model_KI545852_1_14.
- NADP+ + Choline <=> H+ + NADPH + Betaine aldehyde in the UNK_COMP. rxn12191, encoded by evm_model_KI545853_1_179 or evm_model_KI545868_1_110 or evm_model_KI545891_1_13 or evm_model_KI545862_1_561.
- NADP+ + L-Homoserine <=> L-Aspartate 4-semialdehyde + H+ + NADPH in the UNK_COMP. L-Homoserine:NADP+ oxidoreductase, encoded by evm_model_KI545862_1_271.
- NAD+ + L-Homoserine <=> L-Aspartate 4-semialdehyde + H+ + NADH in the UNK_COMP. L-Homoserine:NAD+ oxidoreductase, encoded by evm_model_KI545862_1_271.
- Orthophosphate + L-Aspartate 4-semialdehyde + NADP+ <=> H+ + 4-Phospho-L-aspartate + NADPH in the UNK_COMP. L-Aspartate-4-semialdehyde:NADP+ oxidoreductase (phosphorylating), encoded by evm_model_KI545854_1_190.
- ATP + L-Aspartate => ADP + 4-Phospho-L-aspartate in the UNK_COMP. ATP:L-aspartate 4-phosphotransferase, encoded by evm_model_KI545851_1_604.
- Succinyl-CoA + Glycine <=> CoA + CO2 + 5-Aminolevulinate in the UNK_COMP. Succinyl-CoA:glycine C-succinyl-transferase(decarboxylating), encoded by evm_model_KI545854_1_72.
- ATP + L-Homoserine => O-Phospho-L-homoserine + ADP in the UNK_COMP. ATP:L-homoserine O-phosphotransferase, encoded by evm_model_KI545856_1_105.
- O-Phospho-L-homoserine + H2O <=> Orthophosphate + L-Threonine in the UNK_COMP. O-Phospho-L-homoserine phospho-lyase (adding water), encoded by evm_model_KI545853_1_34.
- L-Homocysteine + L-Serine => H2O + L-Cystathionine in the UNK_COMP. CYSTATHIONINE-BETA-SYNTHASE-RXN, encoded by evm_model_KI545894_1_191.
- L-Serine <=> Pyruvate + Ammonia in the UNK_COMP. L-serine ammonia-lyase, encoded by evm_model_KI545851_1_53 or evm_model_KI545858_1_148.
- Dihydrolipoylprotein + NAD+ => Lipoylprotein + H+ + NADH in the UNK_COMP. dihydrolipoylprotein:NAD+ oxidoreductase, encoded by evm_model_KI545884_1_352.
- Lipoylprotein + Glycine <=> S-Aminomethyldihydrolipoylprotein + CO2 in the UNK_COMP. glycine:lipoylprotein oxidoreductase (decarboxylating and, encoded by evm_model_KI545855_1_145.
- Tetrahydrofolate + S-Aminomethyldihydrolipoylprotein <=> Dihydrolipoylprotein + Ammonia + 5,10-Methylenetetrahydrofolate in the UNK_COMP. S-aminomethyldihydrolipoylprotein:(6S)-tetrahydrofolate, encoded by evm_model_KI545851_1_449.
- H2O + Glycine + 5,10-Methylenetetrahydrofolate <=> Tetrahydrofolate + L-Serine in the UNK_COMP. 5,10-Methylenetetrahydrofolate:glycine hydroxymethyltransferase, encoded by evm_model_KI545851_1_512.
- L-Serine + Indoleglycerol phosphate <=> L-Tryptophan + H2O + D-Glyceraldehyde 3-phosphate in the UNK_COMP. L-Serine hydro-lyase (adding indoleglycerol-phosphate), encoded by evm_model_KI545856_1_90.
- CDP-diacylglycerol + L-Serine <=> CMP + Phosphatidylserine in the UNK_COMP. CDPdiacylglycerol:L-serine 3-O-phosphatidyltransferase, encoded by evm_model_KI545856_1_97.